One subsystem of EMBL GEMs Bradyrhizobium diazoefficiens USDA 110, a genome-scale metabolic model of Bradyrhizobium diazoefficiens USDA 110: 16 reactions and 8 genes.
The model file names no subsystems; reactions are grouped by the subsystem or pathway that their identifiers have in BiGG, VMH, KEGG or MetaCyc, so a group may be only a fragment of its pathway.

- L-Lysine + O2 => CO2 + H+ + H2O + 5-Aminopentanamide in the cytosol. Lysine oxygenase (EC 1.13.12.2), no gene assigned.
- H2O + 5-Aminopentanamide => 5-Aminopentanoate + Ammonia in the cytosol. APENTAMAH (EC 3.5.1.30), no gene assigned.
- 2-Oxoglutarate + 5-Aminopentanoate <=> L-Glutamate + 5-Oxopentanoate in the cytosol. 5-aminopentanoate:2-oxoglutarate aminotransferase (EC 2.6.1.48), no gene assigned.
- L-Glutamate + 2 Oxoadipate <=> 2-Oxoglutarate + L 2 Aminoadipate in the cytosol. 2 aminoadipate transaminase (EC 2.6.1.39), no gene assigned.
- 2-Oxoglutarate + D-Lysine <=> D-Glutamate + 6-Amino-2-oxohexanoate in the cytosol. D Lysine2 oxoglutarate aminotransferase, no gene assigned.
- 6-Amino-2-oxohexanoate <=> H2O + Delta1-Piperideine-2-carboxylate in the cytosol. PPD2CSPp spontaneous cyclization reaction, no gene assigned.
- H+ + NADPH + Delta1-Piperideine-2-carboxylate => NADP+ + L-Pipecolate in the cytosol. L PipecolateNADP 2 oxidoreductase (EC 1.5.1.21), no gene assigned.
- O2 + L-Pipecolate => H+ + Hydrogen peroxide + 2,3,4,5-Tetrahydropyridine-2-carboxylate in the cytosol. L Pipecolateoxygen 1 6 oxidoreductase (EC 1.5.3.7), encoded by NP_768867.1.
- H+ + H2O + 2,3,4,5-Tetrahydropyridine-2-carboxylate <=> L 2 Aminoadipate 6 semialdehyde in the cytosol. AAPSAS (EC 1.2.1.31, 1.4.1.18), no gene assigned.
- H2O + NAD+ + L 2 Aminoadipate 6 semialdehyde => 2 H+ + NADH + L 2 Aminoadipate in the cytosol. L-aminoadipate-semialdehyde dehydrogenase (NADH) (EC 1.2.1.31), no gene assigned.
- H2O + NAD+ + 5-Oxopentanoate => 2 H+ + NADH + Glutarate in the cytosol. Glutarate-semialdehyde:NAD+ oxidoreductase (EC 1.2.1.20), encoded by NP_767447.1 or NP_770638.1 or NP_774108.1.
- ATP + CoA + Glutarate => ADP + Phosphate + Glutaryl-CoA in the cytosol. Glutaryl-CoA synthetase (EC 6.2.1.6), encoded by NP_767093.1.
- FAD + H+ + Glutaryl-CoA => Crotonoyl-CoA + CO2 + FADH2 in the cytosol. Glutaryl-CoA dehydrogenase (citosol) (EC 1.3.99.7), encoded by NP_769256.1.
- L-Lysine <=> D-Lysine in the cytosol. Lysine racemase (EC 5.1.1.9), no gene assigned.
- H+ + 2 Oxoadipate + Lipoamide => CO2 + S-Glutaryldihydrolipoamide in the cytosol. 2 Oxoadipatelipoamde 2 oxidoreductase decarboxylating and acceptor succinylating (EC 1.2.4.2), encoded by NP_767091.1.
- CoA + S-Glutaryldihydrolipoamide => Dihydrolipoamide + Glutaryl-CoA in the cytosol. Glutaryl CoAdihydrolipoamide S succinyltransferase (EC 2.3.1.61), encoded by NP_767092.1.

Genes: NP_767093.1, NP_767092.1, NP_769256.1, NP_768867.1, NP_767091.1, NP_767447.1, NP_770638.1, NP_774108.1

Subsystem: Lysine metabolism